EMBL GEMs Catonella morbi ATCC 51271: Histidine metabolism
Organism: Catonella morbi ATCC 51271
10 reactions and 10 genes.
The model file names no subsystems; reactions are grouped by the subsystem or pathway that their identifiers have in BiGG, VMH, KEGG or MetaCyc, so a group may be only a fragment of its pathway.

1. Phosphoribosylpyrophosphate synthetase, EC 2.7.6.1
   ATP + Alpha-D-Ribose 5-phosphate <-> AMP + H+ + 5-Phospho-alpha-D-ribose 1-diphosphate  (cytosol)
   Genes: WP_023354225.1

2. ATP phosphoribosyltransferase, EC 2.4.2.17
   ATP + 5-Phospho-alpha-D-ribose 1-diphosphate -> Diphosphate + 1-(5-Phosphoribosyl)-ATP  (cytosol)
   Genes: WP_023353877.1

3. Phosphoribosyl-ATP pyrophosphatase, EC 3.6.1.31
   H2O + 1-(5-Phosphoribosyl)-ATP -> H+ + Diphosphate + 1-(5-Phosphoribosyl)-AMP  (cytosol)
   Genes: WP_084295337.1

4. Phosphoribosyl-AMP cyclohydrolase, EC 3.5.4.19
   H2O + 1-(5-Phosphoribosyl)-AMP -> 1-(5-Phosphoribosyl)-5-[(5-phosphoribosylamino)methylideneamino]imidazole-4-carboxamide  (cytosol)
   Genes: WP_084295337.1

5. 1-(5-phosphoribosyl)-5-[(5-phosphoribosylamino)methylideneamino)imidazole-4-carboxamide isomerase, EC 5.3.1.16
   1-(5-Phosphoribosyl)-5-[(5-phosphoribosylamino)methylideneamino]imidazole-4-carboxamide <-> 5-[(5-phospho-1-deoxyribulos-1-ylamino)methylideneamino]-1-(5-phosphoribosyl)imidazole-4-carboxamide  (cytosol)
   Genes: WP_035039558.1

6. Imidazole-glycerol-3-phosphate synthase, EC 4.1.3.-
   L-Glutamine + 5-[(5-phospho-1-deoxyribulos-1-ylamino)methylideneamino]-1-(5-phosphoribosyl)imidazole-4-carboxamide -> 5-Amino-1-(5-Phospho-D-ribosyl)imidazole-4-carboxamide + D-erythro-1-(Imidazol-4-yl)glycerol 3-phosphate + L-Glutamate + H+  (cytosol)
   Genes: WP_023353879.1 and WP_023353881.1

7. Imidazoleglycerol-phosphate dehydratase, EC 4.2.1.19
   D-erythro-1-(Imidazol-4-yl)glycerol 3-phosphate -> H2O + 3-(Imidazol-4-yl)-2-oxopropyl phosphate  (cytosol)
   Genes: WP_023353875.1

8. Histidinol-phosphate transaminase, EC 2.6.1.9
   L-Glutamate + 3-(Imidazol-4-yl)-2-oxopropyl phosphate -> 2-Oxoglutarate + L-Histidinol phosphate  (cytosol)
   Genes: WP_023353874.1

9. Histidinol-phosphatase, EC 3.1.3.15
   H2O + L-Histidinol phosphate -> L-Histidinol + Phosphate  (cytosol)
   Genes: WP_023354560.1

10. Histidinol dehydrogenase, EC 1.1.1.23
   H2O + L-Histidinol + 2 NAD+ -> 3 H+ + L-Histidine + 2 NADH  (cytosol)
   Genes: WP_023353878.1

Genes: WP_023353877.1, WP_023353878.1, WP_023354560.1, WP_023353874.1, WP_023353879.1, WP_023353881.1, WP_023353875.1, WP_084295337.1, WP_035039558.1, WP_023354225.1